1352.8996 (emmamglass/PATHGENN): Thiamine metabolism
Organism: Enterococcus faecium
6 reactions and 6 genes.
The model file names no subsystems; reactions are grouped by the subsystem or pathway that their identifiers have in BiGG, VMH, KEGG or MetaCyc, so a group may be only a fragment of its pathway.
Gene identifiers with a prefix, such as efc:EFAU004_00860, appear to be sequence matches in KEGG and can belong to other species.

reaction | equation | compartment | EC | gene rule | PMID
rxn27845_c: 1-Deoxy-D-Xylulose-5-Phosphate Synthase | Pyruvate + H+ + Glyceraldehyde3-phosphate → 1-deoxy-D-xylulose5-phosphate + CO2 | cytosol | 2.2.1.7 | efc:EFAU004_00860 | -
rxn28046_c: Hydroxymethylpyrimidine Kinase (Phosphorylating) | Toxopyrimidine + ATP ⇌ ADP + H+ + 4-Amino-5-phosphomethyl-2-methylpyrimidine | cytosol | 2.7.1.49 | efc:EFAU004_01244 | -
rxn28109_c: Hydroxymethylpyrimidine Phosphokinase | 4-Amino-5-phosphomethyl-2-methylpyrimidine + ATP ⇌ 4-Amino-2-methyl-5-diphosphomethylpyrimidine + ADP | cytosol | 2.7.4.7 | efc:EFAU004_01244 | -
rxn33098_c: Rxnqt-4191.D | Thiamine phosphate + H2O → Thiamin + Phosphate + H+ | cytosol | 3.1.3.-, 3.1.3.100, 3.1.3.2 | psuu:Psuf_007680 or pvs:A1sIA79_00880 or efc:EFAU004_02617 | -
rxn32226_c: Thiamine Pyrophosphokinase | ATP + Thiamin ⇌ AMP + TPP + H+ | cytosol | 2.7.6.2 | efc:EFAU004_02615 | -
rxn31790_c: Thiamin Diphosphate Phosphohydrolase | H2O + TPP ⇌ Phosphate + H+ + Thiamine phosphate | cytosol | 3.6.1.15 | psuu:Psuf_007680 or pvs:A1sIA79_00880 or efc:EFAU004_02617 | -

Genes: efc:EFAU004_00860, psuu:Psuf_007680, pvs:A1sIA79_00880, efc:EFAU004_02617, efc:EFAU004_01244, efc:EFAU004_02615